One subsystem of Lactobacillus paracasei subsp. paracasei 8700:2 (Tjmoutinho/Lactobacillus), a genome-scale metabolic model of Lacticaseibacillus paracasei subsp. paracasei 8700:2: 8 reactions and 5 genes.
The model file names no subsystems; reactions are grouped by the subsystem or pathway that their identifiers have in BiGG, VMH, KEGG or MetaCyc, so a group may be only a fragment of its pathway.

reaction | equation | compartment | EC | gene rule | PMID
D-erythrose 4-phosphate:NAD+ oxidoreductase | H2O + NAD + D-Erythrose4-phosphate => NADH + 2 H+ + 4-Phosphoerythronate | cytosol | 1.2.1.72 | 537973_._8_._peg_._864 | -
NAD-dependent threonine 4-phosphate dehydrogenase | NAD + 4-(Phosphonooxy)-threonine <=> NADH + H+ + 2-Amino-3-oxo-4-phosphonooxybutyrate | cytosol | 1.1.1.262 | 537973_._8_._peg_._1536 or 537973_._8_._peg_._1536 | -
rxn05116 | H+ + 2-Amino-3-oxo-4-phosphonooxybutyrate => CO2 + 3-Amino-2-oxopropyl phosphate | cytosol | - | 537973_._8_._peg_._1536 | -
ATP:pyridoxal 5'-phosphotransferase | ATP + Pyridoxal <=> ADP + Pyridoxal phosphate + H+ | cytosol | 2.7.1.35 | 537973_._8_._peg_._2550 or 537973_._8_._peg_._2156 | -
O-Phospho-4-hydroxy-L-threonine phospho-lyase (adding water) | H2O + 4-(Phosphonooxy)-threonine => Phosphate + 4-Hydroxy-L-threonine | cytosol | 4.2.3.1 | 537973_._8_._peg_._2157 | -
ATP:pyridoxine 5'-phosphotransferase | ATP + Pyridoxol <=> ADP + H+ + Pyridoxine phosphate | cytosol | 2.7.1.-, 2.7.1.35 | 537973_._8_._peg_._2550 or 537973_._8_._peg_._2156 | -
ATP:pyridoxal 5'-phosphotransferase | ATP + PM <=> ADP + H+ + Pyridoxamine phosphate | cytosol | 2.7.1.35 | 537973_._8_._peg_._2550 or 537973_._8_._peg_._2156 | -
Pyridoxal 5-phosphate synthase | L-Glutamine + Glyceraldehyde3-phosphate + D-Ribulose5-phosphate => 3 H2O + Phosphate + Pyridoxal phosphate + L-Glutamate + H+ | cytosol | - | - | -

Subsystem: Vitamin B6 metabolism